One subsystem of BOFsensitivity_Pt (jdtibochab/sensitivityAnalysis), a genome-scale metabolic model of Phaeodactylum tricornutum CCAP 1055/1: 13 reactions and 12 genes.

1. Glucose 6-phosphate dehydrogenase, EC 1.1.1.363, 1.1.1.49
   NADP+ + D-Glucose 6-phosphate => H+ + NADPH + 6-phospho-D-glucono-1,5-lactone  (cytosol)
   Genes: Phatr3_EG02251

2. 6-phosphogluconolactonase, EC 3.1.1.31
   H2O + 6-phospho-D-glucono-1,5-lactone => H+ + 6-Phospho-D-gluconate  (cytosol)
   Genes: PHATRDRAFT_8691

3. Phosphogluconate dehydrogenase, EC 1.1.1.351, 1.1.1.44
   NADP+ + 6-Phospho-D-gluconate => NADPH + CO2 + D-Ribulose 5-phosphate  (cytosol)
   Genes: PHATRDRAFT_26934

4. Ribulose 5-phosphate 3-epimerase, EC 5.1.3.1
   D-Ribulose 5-phosphate <=> D-Xylulose 5-phosphate  (cytosol)
   Genes: RPE2

5. Transketolase, EC 2.2.1.1
   Alpha-D-Ribose 5-phosphate + D-Xylulose 5-phosphate <=> Glyceraldehyde 3-phosphate + Sedoheptulose 7-phosphate  (cytosol)
   Genes: PHATRDRAFT_29260

6. Transaldolase, EC 2.2.1.2
   Glyceraldehyde 3-phosphate + Sedoheptulose 7-phosphate <=> D-Fructose 6-phosphate + D-Erythrose 4-phosphate  (cytosol)
   Genes: PHATRDRAFT_28222

7. Transketolase, EC 2.2.1.1
   D-Erythrose 4-phosphate + D-Xylulose 5-phosphate <=> D-Fructose 6-phosphate + Glyceraldehyde 3-phosphate  (cytosol)
   Genes: PHATRDRAFT_29260

8. Phosphoketolase (fructose-6-phosphate utilizing)
   Phosphate + D-Fructose 6-phosphate => H2O + D-Erythrose 4-phosphate + Acetyl phosphate  (cytosol)
   Genes: PHATRDRAFT_36257

9. Phosphoketolase (xylulose-5-phosphate utilizing)
   Phosphate + D-Xylulose 5-phosphate => H2O + Glyceraldehyde 3-phosphate + Acetyl phosphate  (cytosol)
   Genes: PHATRDRAFT_36257

10. 6-phosphogluconate dehydrogenase, EC 1.1.1.351, 1.1.1.44
   NADP+ + 6-Phospho-D-gluconate => NADPH + CO2 + D-Ribulose 5-phosphate  (chloroplast)
   Genes: PHATRDRAFT_26934

11. Transaldolase, EC 2.2.1.2
   D-Fructose 6-phosphate + D-Erythrose 4-phosphate <=> Glyceraldehyde 3-phosphate + Sedoheptulose 7-phosphate  (chloroplast)
   Genes: PHATRDRAFT_16698 or FSA

12. Phosphopentomutase, EC 5.4.2, 5.4.2.2, 5.4.2.7
   Alpha-D-Ribose 1-phosphate <=> Alpha-D-Ribose 5-phosphate  (cytosol)
   Genes: PHATRDRAFT_16571

13. Phosphoribosylpyrophosphate synthetase, EC 2.7.6.1
   ATP + Alpha-D-Ribose 5-phosphate => H+ + AMP + 5-Phospho-alpha-D-ribose 1-diphosphate  (cytosol)
   Genes: PHATRDRAFT_9612 or Phatr3_EG02287

Genes: PHATRDRAFT_9612, Phatr3_EG02287, Phatr3_EG02251, PHATRDRAFT_26934, PHATRDRAFT_16698, FSA, PHATRDRAFT_16571, PHATRDRAFT_28222, RPE2, PHATRDRAFT_29260, PHATRDRAFT_36257, PHATRDRAFT_8691

Subsystem: Pentose phosphate pathway